modelPtHT (jdtibochab/sensitivityAnalysis): Reactions with no subsystem
Organism: Phaeodactylum tricornutum CCAP 1055/1
11 reactions and 60 genes.

1. ATP synthase, EC 3.6.1.15, 3.6.1.3, 3.6.1.5
   Phosphate [chloroplast] + ADP [chloroplast] + 4.67 H+ [thylakoid lumen] ⇌ 3.67 H+ [chloroplast] + H2O [chloroplast] + ATP [chloroplast]
   Genes: YP_874426_AT1 and YP_874407_AT1 and YP_874425_AT1 and YP_874406_AT1 and YP_874421_AT1 and YP_874423_AT1 and YP_874424_AT1 and YP_874422_AT1

2. GLYt
   Glycerol [extracellular space] → Glycerol [cytosol]

3. Photosystem II
   4 H+ [chloroplast] + 4 Photon [chloroplast] + 2 H2O [thylakoid lumen] + 2 Plastoquinone [thylakoid lumen] → O2 [thylakoid lumen] + 2 Plastoquinol [thylakoid lumen] + 4 H+ [thylakoid lumen]
   Genes: YP_874444_AT1 and YP_874387_AT1 and YP_874376_AT2 and YP_874377_AT1 and YP_874369_AT1 and YP_874370_AT1 and YP_874384_AT1 and YP_874362_AT1 and YP_874379_AT1 and YP_874371_AT1 and PsbM [PHATRDRAFT_55057] and PsbO [PHATRDRAFT_20331] and OEE3 [PHATRDRAFT_54499] and YP_874386_AT1 and YP_874450_AT1 and PHATRDRAFT_42940 and YP_874435_AT1 and YP_874374_AT1 and PHATRDRAFT_26293 and PHATRDRAFT_9078 and YP_874385_AT1

4. Cytochrome b6/f complex
   1.95 H+ [chloroplast] + 0.0125 O2 [chloroplast] + Plastoquinol [thylakoid lumen] + 1.95 Plastocyanin(Cu2+) [thylakoid lumen] → 0.025 H2O [chloroplast] + Plastoquinone [thylakoid lumen] + 3.9 H+ [thylakoid lumen] + 1.95 Plastocyanin(Cu+) [thylakoid lumen]
   Genes: (YP_874404_AT1 and YP_874393_AT1 and PHATRDRAFT_13358 and YP_874392_AT1 and YP_874380_AT1 and YP_874367_AT1 and YP_874382_AT1 and YP_874383_AT1) or (YP_874404_AT1 and YP_874393_AT1 and PHATRDRAFT_46657 and YP_874392_AT1 and YP_874380_AT1 and YP_874367_AT1 and YP_874382_AT1 and YP_874383_AT1)

5. Photosystem I
   2 Oxidized ferredoxin [chloroplast] + 2 Photon [chloroplast] + 2 Plastocyanin(Cu+) [thylakoid lumen] → 2 Reduced ferredoxin [chloroplast] + 2 Plastocyanin(Cu2+) [thylakoid lumen]
   Genes: YP_874359_AT1 and YP_874358_AT1 and YP_874487_AT1 and YP_874394_AT1 and YP_874428_AT1 and YP_874361_AT1 and YP_874378_AT1 and YP_874360_AT1 and YP_874366_AT1

6. Ferredoxin/NADP+ reductase, EC 1.18.1.2
   1.025 H+ + 0.975 NADP+ + 0.025 O2 + 2 Reduced ferredoxin → 0.975 NADPH + 2 Oxidized ferredoxin + 0.025 Hydrogen peroxide  (chloroplast)
   Genes: (YP_874403_AT1 and PHATRDRAFT_23717 and PHATRDRAFT_44056) or (YP_874403_AT1 and Phatr3_EG02321 and PHATRDRAFT_44056) or (YP_874403_AT1 and PHATRDRAFT_42018 and PHATRDRAFT_44056) or (YP_874403_AT1 and PHATRDRAFT_49162 and PHATRDRAFT_44056) or (YP_874403_AT1 and PHATRDRAFT_48164 and PHATRDRAFT_44056) or (YP_874403_AT1 and PHATRDRAFT_48162 and PHATRDRAFT_44056)

7. Ferredoxin/NADPH oxidase
   NADPH + 2 Oxidized ferredoxin → H+ + NADP+ + 2 Reduced ferredoxin  (chloroplast)
   Genes: (YP_874403_AT1 and PHATRDRAFT_23717 and PHATRDRAFT_44056) or (YP_874403_AT1 and Phatr3_EG02321 and PHATRDRAFT_44056) or (YP_874403_AT1 and PHATRDRAFT_42018 and PHATRDRAFT_44056) or (YP_874403_AT1 and PHATRDRAFT_49162 and PHATRDRAFT_44056) or (YP_874403_AT1 and PHATRDRAFT_48164 and PHATRDRAFT_44056) or (YP_874403_AT1 and PHATRDRAFT_48162 and PHATRDRAFT_44056)

8. Cyclic electron flow
   2 H+ [chloroplast] + 2 Reduced ferredoxin [chloroplast] + Plastoquinone [thylakoid lumen] → 2 Oxidized ferredoxin [chloroplast] + Plastoquinol [thylakoid lumen]
   Genes: PHATRDRAFT_44748 and PHATRDRAFT_42543 and YP_874403_AT1

9. Plastid terminal oxidase
   O2 [chloroplast] + 2 Plastoquinol [thylakoid lumen] → 2 H2O [chloroplast] + 2 Plastoquinone [thylakoid lumen]
   Genes: PHATRDRAFT_41170 or PHATRDRAFT_4283 Closed in the default model.

10. NADH:plastoquinone reductase (non-electrogenic)
   H+ [chloroplast] + NADH [chloroplast] + Plastoquinone [thylakoid lumen] → NAD+ [chloroplast] + Plastoquinol [thylakoid lumen]
   Genes: PHATRDRAFT_16430 Closed in the default model.

11. Mehler reaction, EC 1.6.3.2
   2 H+ + O2 + 2 Reduced ferredoxin → 2 Oxidized ferredoxin + Hydrogen peroxide  (chloroplast) Closed in the default model.

Genes: YP_874444_AT1, YP_874387_AT1, YP_874376_AT2, YP_874377_AT1, YP_874369_AT1, YP_874370_AT1, YP_874384_AT1, YP_874362_AT1, YP_874379_AT1, YP_874371_AT1, PsbM, PsbO, OEE3, YP_874386_AT1, YP_874450_AT1, PHATRDRAFT_42940, YP_874435_AT1, YP_874374_AT1, PHATRDRAFT_26293, PHATRDRAFT_9078, YP_874385_AT1, YP_874404_AT1, YP_874393_AT1, PHATRDRAFT_13358, YP_874392_AT1, YP_874380_AT1, YP_874367_AT1, YP_874382_AT1, YP_874383_AT1, PHATRDRAFT_46657, YP_874359_AT1, YP_874358_AT1, YP_874487_AT1, YP_874394_AT1, YP_874428_AT1, YP_874361_AT1, YP_874378_AT1, YP_874360_AT1, YP_874366_AT1, YP_874426_AT1, YP_874407_AT1, YP_874425_AT1, YP_874406_AT1, YP_874421_AT1, YP_874423_AT1, YP_874424_AT1, YP_874422_AT1, YP_874403_AT1, PHATRDRAFT_23717, PHATRDRAFT_44056, Phatr3_EG02321, PHATRDRAFT_42018, PHATRDRAFT_49162, PHATRDRAFT_48164, PHATRDRAFT_48162, PHATRDRAFT_44748, PHATRDRAFT_42543, PHATRDRAFT_16430, PHATRDRAFT_41170, PHATRDRAFT_4283